BmicrotiRI (maureencarey/paradigm): Cofactor and Prosthetic Group Biosynthesis
Organism: an organism or community that the file does not name
63 reactions and 44 genes.
The model file names no subsystems; reactions are grouped by the subsystem or pathway that their identifiers have in BiGG, VMH, KEGG or MetaCyc, so a group may be only a fragment of its pathway.

1. Dihydrofolate synthase, EC 6.3.2.17, 6.3.2.12
   ATP + Dihydropteroate + L-Glutamate => ADP + 7,8-Dihydrofolate + H+ + Phosphate  (cytosol)
   Genes: BmR1_04g09075-t32_1-p1

2. Dihydrofolate reductase, EC 1.5.1.3
   7,8-Dihydrofolate + H+ + NADPH => NADP+ + 5,6,7,8-Tetrahydrofolate  (cytosol)
   Genes: BMR1_02g03680-t32_1-p1

3. Erythrose 4-phosphate dehydrogenase, EC 1.2.1.72
   D-Erythrose 4-phosphate + H2O + NAD+ => 4-Phospho-D-erythronate + 2 H+ + NADH  (cytosol)
   Genes: BMR1_01G00230-t32_1-p1 or BMR1_01G00234-t32_1-p1

4. Glutamyl-tRNA synthetase, EC 6.1.1.24, 6.1.1.17
   ATP + L-Glutamate + TRNA (Glu) => AMP + L-Glutamyl-tRNA(Glu) + Diphosphate  (cytosol)
   Genes: BMR1_03g03495-t32_1-p1 or BmR1_04g04960-t32_1-p1

5. Glutathione oxidoreductase, EC 1.8.1.7
   Oxidized glutathione + H+ + NADPH => 2 Reduced glutathione + NADP+  (cytosol)
   Genes: BMR1_02g03520-t32_1-p1

6. Lipoate-ATP adenylate transferase, EC 2.7.7.63, 6.3.1.20
   ATP + Lipoate => Lipoyl-AMP + Diphosphate  (cytosol)
   Genes: BMR1_03g02215-t32_1-p1

7. Lipoyl-adenylate protein ligase
   Lipoyl-AMP => AMP + Lipoate (protein bound)  (cytosol)
   Genes: BMR1_03g02215-t32_1-p1

8. NAD kinase, EC 2.7.1.23
   ATP + NAD+ => ADP + H+ + NADP+  (cytosol)
   Genes: BMR1_03g04780-t32_1-p1

9. Pantothenate kinase, EC 2.7.1.33
   ATP + (R)-Pantothenate => D-4'-Phosphopantothenate + ADP + H+  (cytosol)
   Genes: BMR1_02g03650-t32_1-p1

10. Porphobilinogen synthase, EC 4.2.1.24
   2 5-Amino-4-oxopentanoate => 2 H2O + H+ + Porphobilinogen  (cytosol)
   Genes: BMR1_02g02930-t32_1-p1

11. Riboflavin kinase, EC 2.7.1.26
   ATP + Riboflavin => ADP + FMN + H+  (cytosol)
   Genes: BMR1_02g04220-t32_1-p1

12. FMN reductase, EC 1.5.1.39, 1.5.1.-, 1.5.1.38
   FMN + H+ + NADPH => Reduced FMN + NADP+  (cytosol)
   Genes: BMR1_02g03610-t32_1-p1 or BMR1_03g03990-t32_1-p1

13. (L-seryl)adenylate synthase
   ATP + H+ + L-Serine => Diphosphate + L-seryl-AMP  (cytosol)
   Genes: BMR1_03g00530-t32_1-p1

14. 3-Dimethylubiquinonol 3-methyltransferase, EC 2.1.1.64
   2-Octaprenyl-3-methyl-5-hydroxy-6-methoxy-1,4-benzoquinol + S-Adenosyl-L-methionine => S-Adenosyl-L-homocysteine + H+ + Ubiquinol-8  (cytosol)
   Genes: BMR1_03g02105-t32_1-p1

15. Dephospho-CoA kinase, EC 2.7.1.24
   ATP + Dephospho-CoA => ADP + CoA + H+  (cytosol)
   Genes: BMR1_03g03890-t32_1-p1

16. Flavin reductase, EC 1.5.1.41, 1.5.1.30
   H+ + NADPH + Riboflavin => NADP+ + Reduced riboflavin  (cytosol)
   Genes: BMR1_02g03610-t32_1-p1 or BMR1_03g03990-t32_1-p1

17. Octanoate non-lipoylated apo domain ligase
   ATP + H+ + Octanoate (n-C8:0) => AMP + Octanoate (protein bound) + Diphosphate  (cytosol)
   Genes: BMR1_03g02215-t32_1-p1

18. 3-Oxo-glutaryl-[ACP] methyl ester reductase
   H+ + NADPH + 3-Oxo-glutaryl-[acyl-carrier protein] methyl ester => 3-Hydroxyglutaryl-[acyl-carrier protein] methyl ester + NADP+  (cytosol)
   Genes: BmR1_04g06415-t32_1-p1

19. 3-Oxo-pimeloyl-[ACP] methyl ester reductase
   H+ + NADPH + 3-Oxo-pimeloyl-[acyl-carrier protein] methyl ester => 3-Hydroxypimeloyl-[acyl-carrier protein] methyl ester + NADP+  (cytosol)
   Genes: BmR1_04g06415-t32_1-p1

20. FAD reductase, EC 1.5.1.45, 1.5.1.30
   FAD + H+ + NADPH => FADH2 + NADP+  (cytosol)
   Genes: BMR1_02g03610-t32_1-p1 or BMR1_03g03990-t32_1-p1

21. Gamma-glutamylcysteine synthetase, EC 6.3.2.2
   ATP + L-Cysteine + L-Glutamate => ADP + Gamma-L-Glutamyl-L-cysteine + H+ + Phosphate  (cytosol)
   Genes: BMR1_02g02280-t32_1-p1

22. 2-Octaprenylphenol hydroxylase
   2-Octaprenylphenol + 0.5 O2 => 2-Octaprenyl-6-hydroxyphenol  (cytosol)
   Genes: BMR1_03g02265-t32_1-p1

23. 2-octaprenyl-6-hydroxyphenol methylase, EC 2.1.1.222
   2-Octaprenyl-6-hydroxyphenol + S-Adenosyl-L-methionine => 2-Octaprenyl-6-methoxyphenol + S-Adenosyl-L-homocysteine + H+  (cytosol)
   Genes: BMR1_03g02105-t32_1-p1

24. S-adenosylmethione:2-demthylmenaquinole methyltransferase (menaquinone 8), EC 2.1.1.163
   2-Demethylmenaquinol 8 + S-Adenosyl-L-methionine => S-Adenosyl-L-homocysteine + H+ + Menaquinol 8  (cytosol)
   Genes: BmR1_04g06695-t32_1-p1

25. Dihydroneopterin triphosphate pyrophosphatase, EC 3.6.1.67
   2-Amino-4-hydroxy-6-(erythro-1,2,3-trihydroxypropyl)dihydropteridine triphosphate + H2O => Dihydroneopterin monophosphate + H+ + Diphosphate  (cytosol)
   Genes: BMR1_01G00820-t32_1-p1

26. Dihydroneopterin monophosphate dephosphorylase, EC 3.6.1.-
   Dihydroneopterin monophosphate + H2O => Dihydroneopterin + Phosphate  (cytosol)
   Genes: BMR1_01G00820-t32_1-p1 or BMR1_02g01970-t32_1-p1

27. 2-Octaprenyl-6-methoxy-benzoquinol methylase, EC 2.1.1.201
   2-Octaprenyl-6-methoxy-1,4-benzoquinol + S-Adenosyl-L-methionine => 2-Octaprenyl-3-methyl-6-methoxy- 1,4-benzoquinol + S-Adenosyl-L-homocysteine + H+  (cytosol)
   Genes: BmR1_04g06695-t32_1-p1

28. Pyridoxine 5'-phosphate oxidase, EC 1.4.3.5
   O2 + Pyridoxine 5'-phosphate => Hydrogen peroxide + Pyridoxal 5'-phosphate  (cytosol)
   Genes: BmR1_04g07405-t32_1-p1

29. D-alanine transaminase
   D-Alanine + Pyridoxal 5'-phosphate => Pyridoxamine 5'-phosphate + Pyruvate  (cytosol)
   Genes: BMR1_02g01250-t32_1-p1

30. Pyridoxamine 5'-phosphate oxidase, EC 1.4.3.5
   H2O + O2 + Pyridoxamine 5'-phosphate => Hydrogen peroxide + Ammonium + Pyridoxal 5'-phosphate  (cytosol)
   Genes: BmR1_04g07405-t32_1-p1

31. Alanine transaminase
   L-Alanine + Pyridoxal 5'-phosphate => Pyridoxamine 5'-phosphate + Pyruvate  (cytosol)
   Genes: BMR1_02g01250-t32_1-p1

32. 1-deoxy-D-xylulose 5-phosphate synthase, EC 2.2.1.7
   Glyceraldehyde 3-phosphate + H+ + Pyruvate => CO2 + 1-deoxy-D-xylulose 5-phosphate  (cytosol)
   Genes: BMR1_03g00540-t32_1-p1

33. 1-deoxy-D-xylulose reductoisomerase, EC 1.1.1.267
   1-deoxy-D-xylulose 5-phosphate + H+ + NADPH => 2-C-methyl-D-erythritol 4-phosphate + NADP+  (cytosol)
   Genes: BMR1_02g02665-t32_1-p1

34. 2-C-methyl-D-erythritol 4-phosphate cytidylyltransferase, EC 2.7.7.60
   2-C-methyl-D-erythritol 4-phosphate + CTP + H+ => 4-(cytidine 5'-diphospho)-2-C-methyl-D-erythritol + Diphosphate  (cytosol)
   Genes: BMR1_01G02480-t32_1-p1

35. 4-(cytidine 5'-diphospho)-2-C-methyl-D-erythritol kinase, EC 2.7.1.148
   4-(cytidine 5'-diphospho)-2-C-methyl-D-erythritol + ATP => 2-phospho-4-(cytidine 5'-diphospho)-2-C-methyl-D-erythritol + ADP + H+  (cytosol)
   Genes: BMR1_03g01890-t32_1-p1

36. 2-C-methyl-D-erythritol 2,4-cyclodiphosphate synthase, EC 4.6.1.12
   2-phospho-4-(cytidine 5'-diphospho)-2-C-methyl-D-erythritol => 2-C-methyl-D-erythritol 2,4-cyclodiphosphate + CMP  (cytosol)
   Genes: BmR1_04g05000-t32_1-p1

37. 2C-methyl-D-erythritol 2,4 cyclodiphosphate dehydratase
   2-C-methyl-D-erythritol 2,4-cyclodiphosphate + 2 Flavodoxin reduced + H+ => 2 Flavodoxin semi oxidized + 1-hydroxy-2-methyl-2-(E)-butenyl 4-diphosphate + H2O  (cytosol)
   Genes: BMR1_03g01825-t32_1-p1

38. 1-hydroxy-2-methyl-2-(E)-butenyl 4-diphosphate reductase (dmpp), EC 1.17.1.2
   1-hydroxy-2-methyl-2-(E)-butenyl 4-diphosphate + H+ + NADH => Dimethylallyl diphosphate + H2O + NAD+  (cytosol)
   Genes: BmR1_04g05255-t32_1-p1

39. Dimethylallyltranstransferase, EC 2.5.1.1
   Dimethylallyl diphosphate + Isopentenyl diphosphate => Geranyl diphosphate + Diphosphate  (cytosol)
   Genes: BMR1_01G00130-t32_1-p1 or BMR1_01G01090-t32_1-p1

40. Geranyltranstransferase, EC 2.5.1.10
   Geranyl diphosphate + Isopentenyl diphosphate => Farnesyl diphosphate + Diphosphate  (cytosol)
   Genes: BMR1_01G00130-t32_1-p1 or BMR1_01G01090-t32_1-p1

41. Octaprenyl pyrophosphate synthase, EC 2.5.1.90
   Farnesyl diphosphate + 5 Isopentenyl diphosphate => All-trans-Octaprenyl diphosphate + 5 Diphosphate  (cytosol)
   Genes: BMR1_01G01090-t32_1-p1

42. Hydroxybenzoate octaprenyltransferase, EC 2.5.1.39
   4-Hydroxybenzoate + All-trans-Octaprenyl diphosphate => 3-Octaprenyl-4-hydroxybenzoate + Diphosphate  (cytosol)
   Genes: BmR1_04g09587-t32_1-p1

43. Undecaprenyl diphosphate synthase, EC 2.5.1.31
   Farnesyl diphosphate + 8 Isopentenyl diphosphate => 8 Diphosphate + Undecaprenyl diphosphate  (cytosol)
   Genes: BMR1_01G01680-t32_1-p1

44. Heme O synthase, EC 2.5.1.-
   Farnesyl diphosphate + H2O + Protoheme C34H30FeN4O4 => Heme O C49H56FeN4O5 + Diphosphate  (cytosol)
   Genes: BmR1_04g08725-t32_1-p1

45. Heme A synthase, EC 1.3
   H2O + Heme O C49H56FeN4O5 => 4 H+ + Heme A C49H55FeN4O6  (cytosol)

46. 1-hydroxy-2-methyl-2-(E)-butenyl 4-diphosphate reductase (ipdp), EC 1.17.1.2
   1-hydroxy-2-methyl-2-(E)-butenyl 4-diphosphate + H+ + NADH => H2O + Isopentenyl diphosphate + NAD+  (cytosol)
   Genes: BmR1_04g05255-t32_1-p1

47. 2C-methyl-D-erythritol 2,4 cyclodiphosphate dehydratase
   2-C-methyl-D-erythritol 2,4-cyclodiphosphate + NADH => 1-hydroxy-2-methyl-2-(E)-butenyl 4-diphosphate + H2O + NAD+  (cytosol)
   Genes: BMR1_03g01825-t32_1-p1

48. Thiazole phosphate synthesis
   ATP + L-Cysteine + 1-deoxy-D-xylulose 5-phosphate + L-Tyrosine => 4-Hydroxy-benzyl alcohol + 4-Methyl-5-(2-phosphoethyl)-thiazole + L-Alanine + AMP + CO2 + H2O + H+ + Diphosphate  (cytosol)
   Genes: (BMR1_02g03465-t32_1-p1 and BmR1_04g05155-t32_1-p1) or BMR1_02g03465-t32_1-p1 or BMR1_03g04230-t32_1-p1

49. Thiazole phosphate synthesis
   ATP + Dehydroglycine + 1-deoxy-D-xylulose 5-phosphate + H+ + IscS with bound sulfur + NADPH => 4-Methyl-5-(2-phosphoethyl)-thiazole + AMP + CO2 + 2 H2O + IscS sulfur acceptor protein + NADP+ + Diphosphate  (cytosol)
   Genes: BMR1_02g03465-t32_1-p1 or BMR1_03g04230-t32_1-p1

50. ISC Cysteine desulfuration
   L-Cysteine + IscS sulfur acceptor protein => L-Alanine + IscS with bound sulfur  (cytosol)
   Genes: BMR1_03g04230-t32_1-p1

51. MoaD sulfuration (nadh, assumed)
   IscS with bound sulfur + MoaD Protein with bound AMP + NADH => AMP + IscS sulfur acceptor protein + MoaD Protein with thiocarboxylate + NAD+  (cytosol)
   Genes: BMR1_03g04230-t32_1-p1

52. ISC [2Fe-2S] Synthesis
   FADH2 + 2 Fe2+ + 2 IscS with bound sulfur + IscU scaffold protein => FAD + 6 H+ + 2 IscS sulfur acceptor protein + IscU with bound [2Fe-2S] cluster  (cytosol)
   Genes: (BMR1_02g00446-t32_1-p1 and BMR1_03g04230-t32_1-p1) or BMR1_02g00446-t32_1-p1 or BMR1_03g04230-t32_1-p1

53. ISC [2Fe-2S] Synthesis II
   FADH2 + 2 Fe2+ + 2 IscS with bound sulfur + IscU with bound [2Fe-2S] cluster => FAD + 6 H+ + 2 IscS sulfur acceptor protein + IscU with two bound [2Fe-2S] clusters  (cytosol)
   Genes: (BMR1_02g00446-t32_1-p1 and BMR1_03g04230-t32_1-p1) or BMR1_02g00446-t32_1-p1 or BMR1_03g04230-t32_1-p1

54. ISC [4Fe-4S] Reduction
   FADH2 + 2 H+ + IscU with two bound [2Fe-2S] clusters => FAD + IscU with bound [4Fe-4S] cluster  (cytosol)
   Genes: BMR1_02g00446-t32_1-p1

55. ISC [4Fe-4S] Transfer
   4 H+ + IscU with bound [4Fe-4S] cluster => [4Fe-4S] iron-sulfur cluster + IscU scaffold protein  (cytosol)
   Genes: (BMR1_02g00446-t32_1-p1 and BmR1_04g06260-t32_1-p1) or BMR1_02g00446-t32_1-p1 or BmR1_04g06260-t32_1-p1

56. ISC [2Fe-2S] regeneration
   [2Fe-1S] desulfurated iron-sulfur cluster + IscS with bound sulfur + IscU scaffold protein => 4 H+ + IscS sulfur acceptor protein + IscU with bound [2Fe-2S] cluster  (cytosol)
   Genes: (BMR1_02g00446-t32_1-p1 and BMR1_03g04230-t32_1-p1) or BMR1_02g00446-t32_1-p1 or BMR1_03g04230-t32_1-p1

57. ISC [2Fe-2S] Transfer
   4 H+ + IscU with bound [2Fe-2S] cluster => [2Fe-2S] iron-sulfur cluster + IscU scaffold protein  (cytosol)
   Genes: (BMR1_02g00446-t32_1-p1 and BmR1_04g06260-t32_1-p1) or BMR1_02g00446-t32_1-p1 or BmR1_04g06260-t32_1-p1

58. O-succinylbenzoate-CoA ligase, EC 6.2.1.26
   ATP + CoA + O-Succinylbenzoate => AMP + Diphosphate + O-Succinylbenzoyl-CoA  (cytosol)
   Genes: BMR1_01G02785-t32_1-p1 or BMR1_03g00530-t32_1-p1

59. S-adenosylmethione:2-demethylmenaquinone methyltransferase
   2-Demethylmenaquinone 8 + S-Adenosyl-L-methionine => S-Adenosyl-L-homocysteine + H+ + Menaquinone 8  (cytosol)
   Genes: BmR1_04g06695-t32_1-p1

60. SUF [2Fe-2S] Synthesis II
   ATP + FADH2 + 2 Fe2+ + H2O + SufBCD with bound [2Fe-2S] cluster + 2 SufSE with bound sulfur => ADP + FAD + 7 H+ + Phosphate + SufBCD with two bound [2Fe-2S] clusters + 2 SufSE sulfur acceptor complex  (cytosol)
   Genes: BMR1_03g01415-t32_1-p1

61. SUF Cysteine desulfuration
   L-Cysteine + SufSE sulfur acceptor complex => L-Alanine + SufSE with bound sulfur  (cytosol)
   Genes: BMR1_03g01415-t32_1-p1

62. SUF [2Fe-2S] regeneration
   [2Fe-1S] desulfurated iron-sulfur cluster + ATP + H2O + SufBCD scaffold complex + SufSE with bound sulfur => ADP + 5 H+ + Phosphate + SufBCD with bound [2Fe-2S] cluster + SufSE sulfur acceptor complex  (cytosol)
   Genes: BMR1_03g01415-t32_1-p1

63. SUF [2Fe-2S] Synthesis
   ATP + FADH2 + 2 Fe2+ + H2O + SufBCD scaffold complex + 2 SufSE with bound sulfur => ADP + FAD + 7 H+ + Phosphate + SufBCD with bound [2Fe-2S] cluster + 2 SufSE sulfur acceptor complex  (cytosol)
   Genes: BMR1_03g01415-t32_1-p1

Genes: BmR1_04g09075-t32_1-p1, BMR1_02g02665-t32_1-p1, BMR1_01G00230-t32_1-p1, BMR1_01G00234-t32_1-p1, BMR1_03g03495-t32_1-p1, BmR1_04g04960-t32_1-p1, BMR1_02g03520-t32_1-p1, BmR1_04g09587-t32_1-p1, BMR1_02g00446-t32_1-p1, BmR1_04g06260-t32_1-p1, BMR1_03g02215-t32_1-p1, BMR1_01G02480-t32_1-p1, BMR1_03g04230-t32_1-p1, BMR1_03g04780-t32_1-p1, BMR1_01G01090-t32_1-p1, BMR1_02g03650-t32_1-p1, BMR1_02g02930-t32_1-p1, BMR1_02g04220-t32_1-p1, BMR1_03g01415-t32_1-p1, BMR1_03g00530-t32_1-p1, BMR1_02g03465-t32_1-p1, BmR1_04g05155-t32_1-p1, BmR1_04g05255-t32_1-p1, BMR1_03g02105-t32_1-p1, BMR1_01G00820-t32_1-p1, BMR1_02g01970-t32_1-p1, BMR1_03g03890-t32_1-p1, BMR1_03g00540-t32_1-p1, BMR1_02g03610-t32_1-p1, BMR1_03g03990-t32_1-p1, BmR1_04g06415-t32_1-p1, BmR1_04g07405-t32_1-p1, BMR1_01G01680-t32_1-p1, BMR1_02g01250-t32_1-p1, BMR1_03g01890-t32_1-p1, BMR1_02g03680-t32_1-p1, BMR1_01G00130-t32_1-p1, BMR1_02g02280-t32_1-p1, BmR1_04g08725-t32_1-p1, BmR1_04g05000-t32_1-p1, BMR1_03g02265-t32_1-p1, BmR1_04g06695-t32_1-p1, BMR1_03g01825-t32_1-p1, BMR1_01G02785-t32_1-p1